One subsystem of KBase model GCF_001262715.1, a genome-scale metabolic model of Spiroplasma turonicum: 5 reactions and 2 genes.
The model file names no subsystems; reactions are grouped by the subsystem or pathway that their identifiers have in BiGG, VMH, KEGG or MetaCyc, so a group may be only a fragment of its pathway.

1. L-glutamate 5-semialdehyde dehydratase (spontaneous)
   L-Glutamate5-semialdehyde → H2O + H+ + 1-Pyrroline-5-carboxylate  (cytosol)

2. L-Proline:NAD+ 5-oxidoreductase, EC 1.5.1.2
   NADH + 2 H+ + 1-Pyrroline-5-carboxylate → NAD + L-Proline  (cytosol)

3. L-Arginine iminohydrolase, EC 3.5.3.6
   H2O + L-Arginine → NH3 + Citrulline  (cytosol)
   Genes: STURON_RS00295

4. Carbamoyl-phosphate:L-ornithine carbamoyltransferase, EC 2.1.3.3
   Ornithine + Carbamoylphosphate → Phosphate + H+ + Citrulline  (cytosol)
   Genes: STURON_RS00300

5. L-ornithine carboxy-lyase (putrescine-forming), EC 4.1.1.17
   Ornithine + H+ → CO2 + Putrescine  (cytosol)

Genes: STURON_RS00295, STURON_RS00300

Subsystem: Arginine and proline metabolism